# D-Amino acid metabolism - Streptococcus mutans UA159 (serotype c)
KEGG pathway smu00470
Organism: Streptococcus mutans UA159 (serotype c) (Prokaryotes > Bacteria > Bacilli > Streptococcus)
Genes are placed on KEGG's reference pathway by orthology. The organism may not use every step.
Class: Metabolism > Metabolism of other amino acids

[Reactions]
L-Arginine <=> D-Arginine (R00567, EC 5.1.1.10). Catalysed by amino-acid racemase: SMU_54.
L-Alanine <=> D-Alanine (R00401, EC 5.1.1.1). Catalysed by alanine racemase: alr (SMU_1834).
D-Alanine => D-Alanyl-D-alanine. ATP + 2 D-Alanine <=> ADP + Orthophosphate + D-Alanyl-D-alanine (R01150, EC 6.3.2.4). Catalysed by D-alanine-D-alanine ligase: SMU_599.
D-Alanine => O-D-Alanyl-poly(ribitol phosphate). ATP + D-Alanine + Poly(ribitol phosphate) <=> AMP + Diphosphate + O-D-Alanyl-poly(ribitol phosphate) (R02718, EC 6.1.1.13). Catalysed by D-alanine--poly(phosphoribitol) ligase subunit 1: dltA (SMU_1691); D-alanine--poly(phosphoribitol) ligase subunit 2: dltC (SMU_1689).
L-Glutamine <=> D-Glutamine (R00579, EC 5.1.1.10). Catalysed by amino-acid racemase: SMU_54.
D-Glutamate => UDP-N-acetylmuramoyl-L-alanyl-D-glutamate. ATP + UDP-N-acetylmuramoyl-L-alanine + D-Glutamate <=> ADP + Orthophosphate + UDP-N-acetylmuramoyl-L-alanyl-D-glutamate (R02783, EC 6.3.2.9). Catalysed by UDP-N-acetylmuramoylalanine--D-glutamate ligase: murD (SMU_548).
L-Glutamate <=> D-Glutamate (R00260, EC 5.1.1.3). Catalysed by glutamate racemase: murI (SMU_1718).
L-Serine <=> D-Serine (R00589, EC 5.1.1.10). Catalysed by amino-acid racemase: SMU_54.
L-Ornithine <=> D-Ornithine (R00672, EC 5.1.1.10). Catalysed by amino-acid racemase: SMU_54.
L-Cysteine <=> D-Cysteine (R00903, EC 5.1.1.10). Catalysed by amino-acid racemase: SMU_54.
meso-2,6-Diaminoheptanedioate => L-Lysine. meso-2,6-Diaminoheptanedioate <=> L-Lysine + CO2 (R00451, EC 4.1.1.20). Catalysed by diaminopimelate decarboxylase: SMU_1721c.
L-Lysine <=> D-Lysine (R00460, EC 5.1.1.10). Catalysed by amino-acid racemase: SMU_54.
